Pathway: Tryptophan metabolism - Oceanimonas sp. AH20CE76
KEGG pathway ocj00380
Organism: Oceanimonas sp. AH20CE76 (Prokaryotes > Bacteria > other Gammaproteobacteria > Oceanimonas)
Projected from a reference pathway through KEGG orthologs, so not all of it need apply to this organism.
Only part of this genome's gene assignments is listed here.
Class: Metabolism > Amino acid metabolism

## Reactions
* 3-Hydroxyanthranilate => Cinnavalininate. 2 3-Hydroxyanthranilate + 4 Oxygen <=> Cinnavalininate + 2 Superoxide + 2 Hydrogen peroxide + 2 H+ (R02670, EC 1.11.1.21). Catalysed by catalase-peroxidase: katG (N2M06_07275).
* 2-Oxoadipate => Glutaryl-CoA. 2-Oxoadipate + CoA + NAD+ <=> Glutaryl-CoA + CO2 + NADH + H+ (R01933, EC 1.2.1.-). Catalysed by dihydrolipoyl dehydrogenase: lpdA (N2M06_03260); 2-oxoglutarate dehydrogenase E2 component (dihydrolipoamide succinyltransferase): odhB (N2M06_08985).
* Crotonoyl-CoA => (S)-3-Hydroxybutanoyl-CoA. (S)-3-Hydroxybutanoyl-CoA <=> Crotonoyl-CoA + H2O (R03026, EC 4.2.1.17). Catalysed by 3-hydroxyacyl-CoA dehydrogenase / enoyl-CoA hydratase / 3-hydroxybutyryl-CoA epimerase: fadJ (N2M06_09300); 3-hydroxyacyl-CoA dehydrogenase / enoyl-CoA hydratase / 3-hydroxybutyryl-CoA epimerase / enoyl-CoA isomerase: fadB (N2M06_15715).
* (S)-3-Hydroxybutanoyl-CoA => Acetoacetyl-CoA. (S)-3-Hydroxybutanoyl-CoA + NAD+ <=> Acetoacetyl-CoA + NADH + H+ (R01975, EC 1.1.1.35). Catalysed by 3-hydroxyacyl-CoA dehydrogenase / enoyl-CoA hydratase / 3-hydroxybutyryl-CoA epimerase: fadJ; 3-hydroxyacyl-CoA dehydrogenase / enoyl-CoA hydratase / 3-hydroxybutyryl-CoA epimerase / enoyl-CoA isomerase: fadB.
* Acetoacetyl-CoA => Acetyl-CoA. 2 Acetyl-CoA <=> CoA + Acetoacetyl-CoA (R00238, EC 2.3.1.9). Catalysed by acetyl-CoA C-acetyltransferase: N2M06_03390.
